# Biosynthesis of secondary metabolites - Carnobacterium viridans
KEGG pathway cvd01110
Organism: Carnobacterium viridans (Prokaryotes > Bacteria > Bacilli > Carnobacterium)
Projected from a reference pathway through KEGG orthologs, so not all of it need apply to this organism.
Only part of this genome's gene assignments is listed here.
Class: Pathway map

## Cysteine biosynthesis, serine => cysteine (module M00021, complete in this genome)
(1) L-Serine <=> O-Acetyl-L-serine. L-Serine + Acetyl-CoA <=> O-Acetyl-L-serine + CoA (R00586, EC 2.3.1.30). Catalysed by serine O-acetyltransferase: cysE (LHA31_06995).
(2) O-Acetyl-L-serine + Hydrogen sulfide <=> L-Cysteine. O-Acetyl-L-serine + Hydrogen sulfide <=> L-Cysteine + Acetate (R00897, EC 2.5.1.47). Catalysed by cysteine synthase: cysK (LHA31_06070).

## Lysine biosynthesis, DAP aminotransferase pathway, aspartate => lysine (module M00527, partly present)
(1) L-Aspartate <=> 4-Phospho-L-aspartate. Reaction R00480.
(2) 4-Phospho-L-aspartate <=> L-Aspartate 4-semialdehyde. Reaction R02291.
(3) L-Aspartate 4-semialdehyde <=> (2S,4S)-4-Hydroxy-2,3,4,5-tetrahydrodipicolinate. L-Aspartate 4-semialdehyde + Pyruvate <=> (2S,4S)-4-Hydroxy-2,3,4,5-tetrahydrodipicolinate + H2O (R10147, EC 4.3.3.7). Catalysed by 4-hydroxy-tetrahydrodipicolinate synthase: dapA (LHA31_02035).
(4) (2S,4S)-4-Hydroxy-2,3,4,5-tetrahydrodipicolinate <=> 2,3,4,5-Tetrahydrodipicolinate. 2,3,4,5-Tetrahydrodipicolinate + NAD+ + H2O <=> (2S,4S)-4-Hydroxy-2,3,4,5-tetrahydrodipicolinate + NADH + H+ (R04198, EC 1.17.1.8). Catalysed by 4-hydroxy-tetrahydrodipicolinate reductase: dapB (LHA31_01580). Alternatively: 2,3,4,5-Tetrahydrodipicolinate + NADP+ + H2O <=> (2S,4S)-4-Hydroxy-2,3,4,5-tetrahydrodipicolinate + NADPH + H+ (R04199, EC 1.17.1.8). Catalysed by 4-hydroxy-tetrahydrodipicolinate reductase: dapB.
(5) 2,3,4,5-Tetrahydrodipicolinate <=> LL-2,6-Diaminoheptanedioate. Reaction R07613.
(6) LL-2,6-Diaminoheptanedioate <=> meso-2,6-Diaminoheptanedioate (R02735, EC 5.1.1.7). Catalysed by diaminopimelate epimerase: dapF (LHA31_02910).
(7) meso-2,6-Diaminoheptanedioate <=> L-Lysine. meso-2,6-Diaminoheptanedioate <=> L-Lysine + CO2 (R00451, EC 4.1.1.20). Catalysed by diaminopimelate decarboxylase: lysA (LHA31_01685).

## Shikimate pathway, phosphoenolpyruvate + erythrose-4P => chorismate (module M00022, partly present)
(1) Phosphoenolpyruvate + D-Erythrose 4-phosphate <=> 2-Dehydro-3-deoxy-D-arabino-heptonate 7-phosphate. Phosphoenolpyruvate + D-Erythrose 4-phosphate + H2O <=> 2-Dehydro-3-deoxy-D-arabino-heptonate 7-phosphate + Orthophosphate (R01826, EC 2.5.1.54). Catalysed by 3-deoxy-7-phosphoheptulonate synthase: aroF (LHA31_08180).
(2) 2-Dehydro-3-deoxy-D-arabino-heptonate 7-phosphate <=> 3-Dehydroquinate. 2-Dehydro-3-deoxy-D-arabino-heptonate 7-phosphate <=> 3-Dehydroquinate + Orthophosphate (R03083, EC 4.2.3.4). Catalysed by 3-dehydroquinate synthase: aroB (LHA31_08175).
(3) 3-Dehydroquinate <=> 3-Dehydroshikimate. 3-Dehydroquinate <=> 3-Dehydroshikimate + H2O (R03084, EC 4.2.1.10). Catalysed by 3-dehydroquinate dehydratase II: aroQ (LHA31_08200).
(4) 3-Dehydroshikimate <=> Shikimate. Reaction R02413.
(5) Shikimate <=> Shikimate 3-phosphate. Reaction R02412.
(6) Shikimate 3-phosphate <=> 5-O-(1-Carboxyvinyl)-3-phosphoshikimate. Phosphoenolpyruvate + Shikimate 3-phosphate <=> Orthophosphate + 5-O-(1-Carboxyvinyl)-3-phosphoshikimate (R03460, EC 2.5.1.19). Catalysed by 3-phosphoshikimate 1-carboxyvinyltransferase: aroA (LHA31_08170).
(7) 5-O-(1-Carboxyvinyl)-3-phosphoshikimate <=> Chorismate. 5-O-(1-Carboxyvinyl)-3-phosphoshikimate <=> Chorismate + Orthophosphate (R01714, EC 4.2.3.5). Catalysed by chorismate synthase: aroC (LHA31_08165).

## C5 isoprenoid biosynthesis, mevalonate pathway (module M00095, partly present)
(1) Acetyl-CoA <=> Acetoacetyl-CoA. 2 Acetyl-CoA <=> CoA + Acetoacetyl-CoA (R00238, EC 2.3.1.9). Catalysed by acetyl-CoA C-acetyltransferase: LHA31_00145, LHA31_08535.
(2) Acetoacetyl-CoA + Acetyl-CoA <=> (S)-3-Hydroxy-3-methylglutaryl-CoA. Reaction R01978.
(3) (S)-3-Hydroxy-3-methylglutaryl-CoA <=> (R)-Mevalonate. Reaction R02082.
(4) (R)-Mevalonate <=> (R)-5-Phosphomevalonate. ATP + (R)-Mevalonate <=> ADP + (R)-5-Phosphomevalonate (R02245, EC 2.7.1.36). Catalysed by mevalonate kinase: mvk (LHA31_09930).
(5) (R)-5-Phosphomevalonate <=> (R)-5-Diphosphomevalonate. ATP + (R)-5-Phosphomevalonate <=> ADP + (R)-5-Diphosphomevalonate (R03245, EC 2.7.4.2). Catalysed by phosphomevalonate kinase: LHA31_09920.
(6) (R)-5-Diphosphomevalonate <=> Isopentenyl diphosphate. ATP + (R)-5-Diphosphomevalonate <=> ADP + Orthophosphate + Isopentenyl diphosphate + CO2 (R01121, EC 4.1.1.33). Catalysed by diphosphomevalonate decarboxylase: mvaD (LHA31_09925).
(7) Isopentenyl diphosphate <=> Dimethylallyl diphosphate (R01123, EC 5.3.3.2). Catalysed by isopentenyl-diphosphate Delta-isomerase: fni (LHA31_09915).

## Ornithine-ammonia cycle (module M00978, partly present)
(1) Ammonia <=> L-Glutamine. ATP + L-Glutamate + Ammonia <=> ADP + Orthophosphate + L-Glutamine (R00253, EC 6.3.1.2). Catalysed by glutamine synthetase: glnA (LHA31_00300), glnA (LHA31_00310).
(2) L-Glutamine <=> Carbamoyl phosphate. 2 ATP + L-Glutamine + HCO3- + H2O <=> 2 ADP + Orthophosphate + L-Glutamate + Carbamoyl phosphate (R00575, EC 6.3.5.5). Catalysed by carbamoyl-phosphate synthase large subunit: carB (LHA31_00760); carbamoyl-phosphate synthase small subunit: LHA31_00765.
(3) Carbamoyl phosphate <=> L-Citrulline. Carbamoyl phosphate + L-Ornithine <=> Orthophosphate + L-Citrulline (R01398, EC 2.1.3.3). Catalysed by ornithine carbamoyltransferase: argF (LHA31_09335).
(4) L-Citrulline <=> N-(L-Arginino)succinate. ATP + L-Citrulline + L-Aspartate <=> AMP + Diphosphate + N-(L-Arginino)succinate (R01954, EC 6.3.4.5). Catalysed by argininosuccinate synthase: LHA31_01290.
(5) N-(L-Arginino)succinate <=> L-Arginine. N-(L-Arginino)succinate <=> Fumarate + L-Arginine (R01086, EC 4.3.2.1). Catalysed by argininosuccinate lyase: argH (LHA31_01285).
(6) L-Arginine <=> CO2 + Ammonia. Reaction R13308.

## C5 isoprenoid biosynthesis, non-mevalonate pathway (module M00096, partly present)
(1) D-Glyceraldehyde 3-phosphate + Pyruvate <=> 1-Deoxy-D-xylulose 5-phosphate. Reaction R05636.
(2) 1-Deoxy-D-xylulose 5-phosphate <=> 2-C-Methyl-D-erythritol 4-phosphate. Reaction R05688.
(3) 2-C-Methyl-D-erythritol 4-phosphate <=> 4-(Cytidine 5'-diphospho)-2-C-methyl-D-erythritol. 2-C-Methyl-D-erythritol 4-phosphate + CTP <=> 4-(Cytidine 5'-diphospho)-2-C-methyl-D-erythritol + Diphosphate (R05633, EC 2.7.7.60). Catalysed by 2-C-methyl-D-erythritol 4-phosphate cytidylyltransferase: ispD (LHA31_06980).
(4) 4-(Cytidine 5'-diphospho)-2-C-methyl-D-erythritol <=> 2-Phospho-4-(cytidine 5'-diphospho)-2-C-methyl-D-erythritol. 4-(Cytidine 5'-diphospho)-2-C-methyl-D-erythritol + ATP <=> 2-Phospho-4-(cytidine 5'-diphospho)-2-C-methyl-D-erythritol + ADP (R05634, EC 2.7.1.148). Catalysed by 4-diphosphocytidyl-2-C-methyl-D-erythritol kinase: ispE (LHA31_06180).
(5) 2-Phospho-4-(cytidine 5'-diphospho)-2-C-methyl-D-erythritol <=> 2-C-Methyl-D-erythritol 2,4-cyclodiphosphate. 2-Phospho-4-(cytidine 5'-diphospho)-2-C-methyl-D-erythritol <=> 2-C-Methyl-D-erythritol 2,4-cyclodiphosphate + CMP (R05637, EC 4.6.1.12). Catalysed by 2-C-methyl-D-erythritol 2,4-cyclodiphosphate synthase: ispF (LHA31_06985).
(6) 2-C-Methyl-D-erythritol 2,4-cyclodiphosphate <=> 1-Hydroxy-2-methyl-2-butenyl 4-diphosphate. Reaction R08689 or R10859.
(7) 1-Hydroxy-2-methyl-2-butenyl 4-diphosphate <=> Isopentenyl diphosphate. Reaction R05884.
(8) Isopentenyl diphosphate <=> Dimethylallyl diphosphate. Reaction R01123 (fni), as in step 7 of module M00095.

## Further reactions
- 15-cis-Phytoene <=> all-trans-Phytofluene. 15-cis-Phytoene + Acceptor <=> all-trans-Phytofluene + Reduced acceptor (R09692, EC 1.3.99.28, 1.3.99.29, 1.3.99.31). Catalysed by phytoene desaturase: crtI (LHA31_09525).
- all-trans-Phytofluene <=> all-trans-zeta-Carotene. all-trans-Phytofluene + Acceptor <=> all-trans-zeta-Carotene + Reduced acceptor (R04787, EC 1.3.99.28, 1.3.99.29, 1.3.99.31). Catalysed by phytoene desaturase: crtI.
- all-trans-zeta-Carotene <=> all-trans-Neurosporene. all-trans-zeta-Carotene + Reduced acceptor + Oxygen <=> all-trans-Neurosporene + 2 H2O + Acceptor (R04798, EC 1.3.99.26, 1.3.99.28, 1.3.99.31). Catalysed by phytoene desaturase: crtI.
- all-trans-Neurosporene <=> Lycopene. all-trans-Neurosporene + Reduced acceptor + Oxygen <=> Lycopene + Acceptor + 2 H2O (R04800, EC 1.3.99.26, 1.3.99.31). Catalysed by phytoene desaturase: crtI.
- L-Glutamyl-tRNA(Glu) <=> (S)-4-Amino-5-oxopentanoate. L-Glutamyl-tRNA(Glu) + NADPH + H+ <=> (S)-4-Amino-5-oxopentanoate + tRNA(Glu) + NADP+ (R04109, EC 1.2.1.70). Catalysed by glutamyl-tRNA reductase: hemA (LHA31_00475).
- (S)-4-Amino-5-oxopentanoate <=> 5-Aminolevulinate. 5-Aminolevulinate <=> (S)-4-Amino-5-oxopentanoate (R02272, EC 5.4.3.8). Catalysed by glutamate-1-semialdehyde 2,1-aminomutase: LHA31_12000.
- Protoporphyrinogen IX <=> Protoporphyrin. Protoporphyrinogen IX + 3 Oxygen <=> Protoporphyrin + 3 Hydrogen peroxide (R03222, EC 1.3.3.4). Catalysed by protoporphyrinogen/coproporphyrinogen III oxidase: hemG (LHA31_03270).
- Glycine <=> Ammonia. Glycine + Tetrahydrofolate + NAD+ <=> 5,10-Methylenetetrahydrofolate + Ammonia + CO2 + NADH + H+ (R01221, EC 1.4.1.27). Catalysed by glycine cleavage system P protein (glycine dehydrogenase) subunit 1: gcvPA (LHA31_10515); glycine cleavage system P protein (glycine dehydrogenase) subunit 2: gcvPB (LHA31_10520); dihydrolipoyl dehydrogenase: lpdA (LHA31_02155), lpdA (LHA31_11915); glycine cleavage system T protein (aminomethyltransferase): gcvT (LHA31_10505); glycine cleavage system H protein: LHA31_04905.
- Riboflavin <=> FMN. ATP + Riboflavin <=> ADP + FMN (R00549, EC 2.7.1.26). Catalysed by riboflavin kinase / FMN adenylyltransferase: ribF (LHA31_01295).
- FMN <=> FAD. ATP + FMN <=> Diphosphate + FAD (R00161, EC 2.7.7.2). Catalysed by riboflavin kinase / FMN adenylyltransferase: ribF.
- D-Fructose 6-phosphate <=> D-Mannose 6-phosphate. D-Mannose 6-phosphate <=> D-Fructose 6-phosphate (R00772, EC 5.3.1.8). Catalysed by mannose-6-phosphate isomerase: manA (LHA31_10750).
- L-Methionine <=> S-Adenosyl-L-methionine. Orthophosphate + Diphosphate + S-Adenosyl-L-methionine <=> ATP + L-Methionine + H2O (R00177, EC 2.5.1.6). Catalysed by S-adenosylmethionine synthetase: metK (LHA31_04255).
- D-Glucose 1-phosphate <=> ADP-glucose. ATP + D-Glucose 1-phosphate <=> Diphosphate + ADP-glucose (R00948, EC 2.7.7.27). Catalysed by glucose-1-phosphate adenylyltransferase: LHA31_10595, glgD (LHA31_10600).
- Amylose <=> Starch (R02110, EC 2.4.1.18). Catalysed by 1,4-alpha-glucan branching enzyme: glgB (LHA31_10590).
- O-Phospho-L-homoserine <=> L-Threonine. O-Phospho-L-homoserine + H2O <=> L-Threonine + Orthophosphate (R01466, EC 4.2.3.1). Catalysed by threonine synthase: thrC (LHA31_03080).
- trans,trans-Farnesyl diphosphate <=> di-trans,poly-cis-Undecaprenyl diphosphate. trans,trans-Farnesyl diphosphate + 8 Isopentenyl diphosphate <=> di-trans,poly-cis-Undecaprenyl diphosphate + 8 Diphosphate (R06447, EC 2.5.1.31). Catalysed by undecaprenyl diphosphate synthase: LHA31_01360.
- Acetyl-CoA <=> Malonyl-CoA. ATP + Acetyl-CoA + HCO3- <=> ADP + Orthophosphate + Malonyl-CoA (R00742, EC 6.4.1.2). Catalysed by acetyl-CoA carboxylase, biotin carboxylase subunit: LHA31_00430; acetyl-CoA carboxylase carboxyl transferase subunit alpha: LHA31_00440; acetyl-CoA carboxylase carboxyl transferase subunit beta: accD (LHA31_00435); acetyl-CoA carboxylase biotin carboxyl carrier protein: accB (LHA31_00420).
- Acetaldehyde <=> Acetate. Acetaldehyde + NAD+ + H2O <=> Acetate + NADH + H+ (R00710, EC 1.2.1.3). Catalysed by aldehyde dehydrogenase (NAD+): LHA31_09540.
- cis-beta-D-Glucosyl-2-hydroxycinnamate <=> cis-2-Hydroxycinnamate. cis-beta-D-Glucosyl-2-hydroxycinnamate + H2O <=> cis-2-Hydroxycinnamate + D-Glucose (R04998, EC 3.2.1.21). Catalysed by beta-glucosidase: LHA31_10665.
- Malonyl-CoA <=> Dodecanoyl-[acyl-carrier protein]. Malonyl-CoA + Acetyl-CoA <=> Dodecanoyl-[acyl-carrier protein] (R11671). Catalysed by 3-oxoacyl-[acyl-carrier protein] reductase: fabG (LHA31_00410), LHA31_03580, LHA31_04175.
- Oxaloacetate <=> Phosphoenolpyruvate. ATP + Oxaloacetate <=> ADP + Phosphoenolpyruvate + CO2 (R00341, EC 4.1.1.49). Catalysed by phosphoenolpyruvate carboxykinase (ATP): LHA31_00080.
- Phosphoenolpyruvate + Glycerone <=> Pyruvate + Glycerone phosphate (R01012, EC 2.7.1.121). Catalysed by phosphoenolpyruvate---glycerone phosphotransferase subunit DhaK: dhaK (LHA31_06450).
- Pyruvate <=> Phosphoenolpyruvate. ATP + Pyruvate + H2O <=> AMP + Phosphoenolpyruvate + Orthophosphate (R00199, EC 2.7.9.2). Catalysed by pyruvate, water dikinase: LHA31_07960, LHA31_07980.
- Pyruvate <=> Phosphoenolpyruvate. ATP + Pyruvate <=> ADP + Phosphoenolpyruvate (R00200, EC 2.7.1.40). Catalysed by pyruvate kinase: pyk (LHA31_01710).
- Pyruvate <=> Acetyl-CoA. Pyruvate + CoA + NAD+ <=> Acetyl-CoA + CO2 + NADH + H+ (R00209, EC 1.2.1.104). Catalysed by pyruvate dehydrogenase E1 component subunit alpha: pdhA (LHA31_02175); pyruvate dehydrogenase E1 component subunit beta: LHA31_02170; dihydrolipoyl dehydrogenase: lpdA; pyruvate dehydrogenase E2 component (dihydrolipoyllysine-residue acetyltransferase): LHA31_02160.
- Dimethylallyl diphosphate <=> tRNA containing 6-isopentenyladenosine. Dimethylallyl diphosphate + tRNA adenine <=> Diphosphate + tRNA containing 6-isopentenyladenosine (R01122, EC 2.5.1.75). Catalysed by tRNA dimethylallyltransferase: miaA (LHA31_00280).
- Menaquinone <=> Menaquinol. Menaquinone + H+ + NADH <=> Menaquinol + NAD+ (R02964, EC 1.6.5.2). Catalysed by NAD(P)H dehydrogenase (quinone): LHA31_04780.
- Phylloquinol <=> Phylloquinone. Phylloquinone + NADH + H+ <=> Phylloquinol + NAD+ (R03816, EC 1.6.5.2). Catalysed by NAD(P)H dehydrogenase (quinone): LHA31_04780.
- 2-Oxoglutarate <=> Succinyl-CoA. 2-Oxoglutarate + CoA + NAD+ <=> Succinyl-CoA + CO2 + NADH + H+ (R08549, EC 1.2.1.105). Catalysed by dihydrolipoyl dehydrogenase: lpdA.
- L-Glutamate <=> L-Glutamyl 5-phosphate. ATP + L-Glutamate <=> ADP + L-Glutamyl 5-phosphate (R00239, EC 2.7.2.11). Catalysed by glutamate 5-kinase: proB (LHA31_05745).
- L-Glutamate <=> N-Acetyl-L-glutamate. Acetyl-CoA + L-Glutamate <=> CoA + N-Acetyl-L-glutamate (R00259, EC 2.3.1.1). Catalysed by glutamate N-acetyltransferase / amino-acid N-acetyltransferase: argJ (LHA31_04960).
- Coproporphyrinogen III <=> Coproporphyrin III. Coproporphyrinogen III + 3 Oxygen <=> Coproporphyrin III + 3 Hydrogen peroxide (R04178, EC 1.3.3.15). Catalysed by protoporphyrinogen/coproporphyrinogen III oxidase: hemG.
- 3-Phospho-D-glycerate <=> 3-Phospho-D-glyceroyl phosphate. ATP + 3-Phospho-D-glycerate <=> ADP + 3-Phospho-D-glyceroyl phosphate (R01512, EC 2.7.2.3). Catalysed by phosphoglycerate kinase: LHA31_05135.
- 3-Phospho-D-glycerate <=> 3-Phosphonooxypyruvate. 3-Phospho-D-glycerate + NAD+ <=> 3-Phosphonooxypyruvate + NADH + H+ (R01513, EC 1.1.1.95). Catalysed by D-3-phosphoglycerate dehydrogenase / 2-oxoglutarate reductase: LHA31_07925.
- O-Phospho-L-serine <=> 3-Phosphonooxypyruvate. O-Phospho-L-serine + 2-Oxoglutarate <=> 3-Phosphonooxypyruvate + L-Glutamate (R04173, EC 2.6.1.52). Catalysed by phosphoserine aminotransferase: serC (LHA31_05020).
- L-Cystathionine <=> L-Homocysteine. L-Cystathionine + H2O <=> L-Homocysteine + Ammonia + Pyruvate (R01286, EC 4.4.1.13). Catalysed by cysteine-S-conjugate beta-lyase: LHA31_04140.
- 2-Phospho-D-glycerate <=> Phosphoenolpyruvate. 2-Phospho-D-glycerate <=> Phosphoenolpyruvate + H2O (R00658, EC 4.2.1.11). Catalysed by enolase 1/2/3: eno (LHA31_05120).
- 2-Phospho-D-glycerate <=> 3-Phospho-D-glycerate (R01518, EC 5.4.2.11, 5.4.2.12). Catalysed by 2,3-bisphosphoglycerate-dependent phosphoglycerate mutase: LHA31_08430, gpmA (LHA31_09995); 2,3-bisphosphoglycerate-independent phosphoglycerate mutase: gpmI (LHA31_05125).
- Ammonia <=> Carbamoyl phosphate. ATP + Ammonia + HCO3- <=> ADP + Carbamoyl phosphate + H2O (R00150, EC 2.7.2.2). Catalysed by carbamate kinase: arcC (LHA31_09345).
- Ammonia <=> L-Glutamine. L-Glutamine + H2O <=> L-Glutamate + Ammonia (R00256, EC 3.5.1.2, 6.3.5.5). Catalysed by carbamoyl-phosphate synthase large subunit: carB; carbamoyl-phosphate synthase small subunit: LHA31_00765; phosphoribosylformylglycinamidine synthase subunit PurQ / glutaminase: purQ (LHA31_07825).
- L-Proline <=> (S)-1-Pyrroline-5-carboxylate. L-Proline + NAD+ <=> (S)-1-Pyrroline-5-carboxylate + NADH + H+ (R01248, EC 1.5.1.2). Catalysed by pyrroline-5-carboxylate reductase: proC (LHA31_05920).
- L-Proline <=> (S)-1-Pyrroline-5-carboxylate. L-Proline + NADP+ <=> (S)-1-Pyrroline-5-carboxylate + NADPH + H+ (R01251, EC 1.5.1.2). Catalysed by pyrroline-5-carboxylate reductase: proC.
- ATP + Glycerol <=> ADP + sn-Glycerol 3-phosphate (R00847, EC 2.7.1.30). Catalysed by glycerol kinase: glpK (LHA31_06470), glpK (LHA31_11685).
- Links D-Glyceraldehyde and D-Glycerate. D-Glyceraldehyde + NAD+ + H2O <=> D-Glycerate + NADH + H+ (R01752, EC 1.2.1.3). Catalysed by aldehyde dehydrogenase (NAD+): LHA31_09540.
- ADP <=> ATP. ATP + NDP <=> ADP + Nucleoside triphosphate (R00331, EC 2.7.4.6). Catalysed by nucleoside-diphosphate kinase: ndk (LHA31_09985).
- N-Acetyl-L-glutamate 5-semialdehyde <=> N-Acetyl-L-glutamate 5-phosphate. N-Acetyl-L-glutamate 5-semialdehyde + Orthophosphate + NADP+ <=> N-Acetyl-L-glutamate 5-phosphate + NADPH + H+ (R03443, EC 1.2.1.38). Catalysed by N-acetyl-gamma-glutamyl-phosphate reductase: argC (LHA31_04965).
- sn-Glycerol 3-phosphate <=> Glycerone phosphate. sn-Glycerol 3-phosphate + NAD+ <=> Glycerone phosphate + NADH + H+ (R00842, EC 1.1.1.94). Catalysed by glycerol-3-phosphate dehydrogenase (NAD(P)+): LHA31_05205.
- sn-Glycerol 3-phosphate <=> Glycerone phosphate. sn-Glycerol 3-phosphate + NADP+ <=> Glycerone phosphate + NADPH + H+ (R00844, EC 1.1.1.94). Catalysed by glycerol-3-phosphate dehydrogenase (NAD(P)+): LHA31_05205.
- sn-Glycerol 3-phosphate <=> Glycerone phosphate. sn-Glycerol 3-phosphate + Oxygen <=> Glycerone phosphate + Hydrogen peroxide (R00846, EC 1.1.3.21). Catalysed by alpha-glycerophosphate oxidase: glpO (LHA31_11690).
- sn-Glycerol 3-phosphate <=> 1-Acyl-sn-glycerol 3-phosphate. Acyl phosphate + sn-Glycerol 3-phosphate <=> 1-Acyl-sn-glycerol 3-phosphate + Orthophosphate (R12241, EC 2.3.1.275). Catalysed by acyl phosphate:glycerol-3-phosphate acyltransferase: plsY (LHA31_00620).
- D-Ribulose 5-phosphate <=> D-Xylulose 5-phosphate (R01529, EC 5.1.3.1). Catalysed by ribulose-phosphate 3-epimerase: rpe (LHA31_01865).
- D-Fructose 6-phosphate <=> D-Fructose 1,6-bisphosphate. ATP + D-Fructose 6-phosphate <=> ADP + D-Fructose 1,6-bisphosphate (R00756, EC 2.7.1.11). Catalysed by 6-phosphofructokinase 1: pfkA (LHA31_01715).
- D-Fructose 1,6-bisphosphate <=> Glycerone phosphate + D-Glyceraldehyde 3-phosphate (R01068, EC 4.1.2.13). Catalysed by fructose-bisphosphate aldolase, class I: LHA31_09000.
- D-Glyceraldehyde 3-phosphate <=> Glycerone phosphate (R01015, EC 5.3.1.1). Catalysed by triosephosphate isomerase (TIM): tpiA (LHA31_05130).
- D-Glyceraldehyde 3-phosphate <=> 3-Phospho-D-glyceroyl phosphate. D-Glyceraldehyde 3-phosphate + Orthophosphate + NAD+ <=> 3-Phospho-D-glyceroyl phosphate + NADH + H+ (R01061, EC 1.2.1.12). Catalysed by glyceraldehyde 3-phosphate dehydrogenase (phosphorylating): gap (LHA31_05140), gap (LHA31_07455), gap (LHA31_08110).
- D-Glyceraldehyde 3-phosphate + D-Fructose 6-phosphate <=> D-Erythrose 4-phosphate + D-Xylulose 5-phosphate. D-Fructose 6-phosphate + D-Glyceraldehyde 3-phosphate <=> D-Erythrose 4-phosphate + D-Xylulose 5-phosphate (R01067, EC 2.2.1.1). Catalysed by transketolase: tkt (LHA31_01410), tkt (LHA31_11655).
- D-Glyceraldehyde 3-phosphate + Sedoheptulose 7-phosphate <=> D-Xylulose 5-phosphate + D-Ribose 5-phosphate. Sedoheptulose 7-phosphate + D-Glyceraldehyde 3-phosphate <=> D-Ribose 5-phosphate + D-Xylulose 5-phosphate (R01641, EC 2.2.1.1). Catalysed by transketolase: tkt.
- 2-Oxoadipate <=> Glutaryl-CoA. 2-Oxoadipate + CoA + NAD+ <=> Glutaryl-CoA + CO2 + NADH + H+ (R01933, EC 1.2.1.-). Catalysed by dihydrolipoyl dehydrogenase: lpdA.
- Glutaryl-CoA <=> Crotonoyl-CoA. Glutaryl-CoA + Electron-transferring flavoprotein <=> Crotonoyl-CoA + Reduced electron-transferring flavoprotein + CO2 (R02488, EC 1.3.8.6). Catalysed by glutaryl-CoA dehydrogenase: LHA31_08525.
- 2,3,4,5-Tetrahydrodipicolinate <=> N-Acetyl-L-2-amino-6-oxopimelate. 2,3,4,5-Tetrahydrodipicolinate + Acetyl-CoA + H2O <=> N-Acetyl-L-2-amino-6-oxopimelate + CoA (R04364, EC 2.3.1.89). Catalysed by tetrahydrodipicolinate N-acetyltransferase: dapD (LHA31_03855).
- D-Glucose 1-phosphate <=> alpha-D-Glucose 6-phosphate (R00959, EC 5.4.2.2). Catalysed by phosphoglucomutase: LHA31_05185.
- alpha-D-Glucose 6-phosphate <=> beta-D-Glucose 6-phosphate (R02739, EC 5.3.1.9). Catalysed by glucose-6-phosphate isomerase: LHA31_04405.
- beta-D-Glucose 6-phosphate <=> D-Glucono-1,5-lactone 6-phosphate. beta-D-Glucose 6-phosphate + NADP+ <=> D-Glucono-1,5-lactone 6-phosphate + NADPH + H+ (R02736, EC 1.1.1.363, 1.1.1.49). Catalysed by glucose-6-phosphate 1-dehydrogenase: zwf (LHA31_00175).
- D-Glucono-1,5-lactone 6-phosphate <=> 6-Phospho-D-gluconate. D-Glucono-1,5-lactone 6-phosphate + H2O <=> 6-Phospho-D-gluconate (R02035, EC 3.1.1.31). Catalysed by 6-phosphogluconolactonase: LHA31_10700.
- 6-Phospho-D-gluconate <=> D-Ribulose 5-phosphate. 6-Phospho-D-gluconate + NADP+ <=> D-Ribulose 5-phosphate + CO2 + NADPH + H+ (R01528, EC 1.1.1.44). Catalysed by 6-phosphogluconate dehydrogenase: gndA (LHA31_03645), gnd (LHA31_08980).
- 6-Phospho-D-gluconate <=> D-Ribulose 5-phosphate. 6-Phospho-D-gluconate + NAD+ <=> D-Ribulose 5-phosphate + CO2 + NADH + H+ (R10221, EC 1.1.1.343). Catalysed by 6-phosphogluconate dehydrogenase: gndA, gnd.
- beta-D-Glucose 6-phosphate <=> D-Glucono-1,5-lactone 6-phosphate. beta-D-Glucose 6-phosphate + NAD+ <=> D-Glucono-1,5-lactone 6-phosphate + NADH + H+ (R10907, EC 1.1.1.363). Catalysed by glucose-6-phosphate 1-dehydrogenase: zwf.
- alpha-D-Glucose 6-phosphate <=> beta-D-Fructose 6-phosphate (R02740, EC 5.3.1.9). Catalysed by glucose-6-phosphate isomerase: LHA31_04405.
- alpha-D-Glucose 6-phosphate <=> D-Fructose 6-phosphate (R13199, EC 5.3.1.9). Catalysed by glucose-6-phosphate isomerase: LHA31_04405.
- D-Glucose 1-phosphate <=> D-Glucose 6-phosphate (R08639, EC 5.4.2.2). Catalysed by phosphoglucomutase: LHA31_05185.
- D-Glucose 6-phosphate <=> D-Glucose. ATP + D-Glucose <=> ADP + D-Glucose 6-phosphate (R00299, EC 2.7.1.2). Catalysed by glucokinase: LHA31_00255.
- D-Glucose 6-phosphate <=> D-Fructose 6-phosphate (R00771, EC 5.3.1.9). Catalysed by glucose-6-phosphate isomerase: LHA31_04405.
- Starch <=> D-Glucose 1-phosphate. Starch + Orthophosphate <=> Amylose + D-Glucose 1-phosphate (R02111, EC 2.4.1.1). Catalysed by pullulanase: LHA31_10615.
- Starch <=> Maltose + Dextrin. Starch <=> Dextrin + Maltose (R02112, EC 3.2.1.1, 3.2.1.133). Catalysed by alpha-amylase: LHA31_06690; cyclomaltodextrinase / maltogenic alpha-amylase / neopullulanase: LHA31_12030.
- Maltodextrin <=> Maltose. Maltodextrin + H2O <=> Maltose (R11262, EC 3.2.1.1, 3.2.1.133). Catalysed by alpha-amylase: LHA31_06690; cyclomaltodextrinase / maltogenic alpha-amylase / neopullulanase: LHA31_12030.
- Aminofructose 6-phosphate <=> Iminoerythrose 4-phosphate. Aminofructose 6-phosphate + D-Ribose 5-phosphate <=> Iminoerythrose 4-phosphate + Sedoheptulose 7-phosphate (R06590, EC 2.2.1.1). Catalysed by transketolase: tkt.
- IMP <=> Xanthosine 5'-phosphate. IMP + NAD+ + H2O <=> Xanthosine 5'-phosphate + NADH + H+ (R01130, EC 1.1.1.205). Catalysed by IMP dehydrogenase: guaB (LHA31_06910).
- Xanthosine 5'-phosphate <=> Xanthine. Xanthosine 5'-phosphate + Diphosphate <=> Xanthine + 5-Phospho-alpha-D-ribose 1-diphosphate (R02142, EC 2.4.2.8). Catalysed by hypoxanthine phosphoribosyltransferase: hpt (LHA31_06085).
- Xanthosine <=> Xanthine. Xanthosine + Orthophosphate <=> Xanthine + alpha-D-Ribose 1-phosphate (R02297, EC 2.4.2.1). Catalysed by purine-nucleoside phosphorylase: LHA31_01690; purine-nucleoside phosphorylase: deoD (LHA31_01450).
- L-Asparagine <=> L-Aspartate. L-Asparagine + H2O <=> L-Aspartate + Ammonia (R00485, EC 3.5.1.1). Catalysed by L-asparaginase: LHA31_09665.
- L-Asparagine <=> L-Aspartate. ATP + L-Aspartate + L-Glutamine + H2O <=> AMP + Diphosphate + L-Asparagine + L-Glutamate (R00578, EC 6.3.5.4). Catalysed by asparagine synthase (glutamine-hydrolysing): asnB (LHA31_11305), asnB (LHA31_12335).
- (S)-Lactate <=> Pyruvate. (S)-Lactate + NAD+ <=> Pyruvate + NADH + H+ (R00703, EC 1.1.1.27). Catalysed by L-lactate dehydrogenase: LHA31_02150, LHA31_06135.
- Ethanol <=> Acetaldehyde. Ethanol + NAD+ <=> Acetaldehyde + NADH + H+ (R00754, EC 1.1.1.1). Catalysed by S-(hydroxymethyl)glutathione dehydrogenase / alcohol dehydrogenase: LHA31_06305, LHA31_06410, LHA31_07900; acetaldehyde dehydrogenase / alcohol dehydrogenase: adhE (LHA31_03490).
- alpha-D-Glucose <=> beta-D-Glucose (R01602, EC 5.1.3.3). Catalysed by aldose 1-epimerase: LHA31_00865, LHA31_08565.
- beta-D-Glucose <=> beta-D-Glucose 6-phosphate. ATP + beta-D-Glucose <=> ADP + beta-D-Glucose 6-phosphate (R01600, EC 2.7.1.2). Catalysed by glucokinase: LHA31_00255.
- Apo-[acyl-carrier protein] <=> Acyl-carrier protein. CoA + Apo-[acyl-carrier protein] <=> Adenosine 3',5'-bisphosphate + Acyl-carrier protein (R01625, EC 2.7.8.7). Catalysed by holo-[acyl-carrier protein] synthase: acpS (LHA31_05600).
- alpha-D-Glucose <=> alpha-D-Glucose 6-phosphate. ATP + alpha-D-Glucose <=> ADP + alpha-D-Glucose 6-phosphate (R01786, EC 2.7.1.2). Catalysed by glucokinase: LHA31_00255.
- N-Acetylornithine <=> N-Acetyl-L-glutamate 5-semialdehyde. N-Acetylornithine + 2-Oxoglutarate <=> N-Acetyl-L-glutamate 5-semialdehyde + L-Glutamate (R02283, EC 2.6.1.11). Catalysed by acetylornithine/N-succinyldiaminopimelate aminotransferase: LHA31_04950.
- Prunasin <=> Mandelonitrile. Prunasin + H2O <=> Mandelonitrile + D-Glucose (R02558, EC 3.2.1.21). Catalysed by beta-glucosidase: LHA31_10665.
- Prunasin <=> Amygdalin. Prunasin + D-Glucose <=> Amygdalin + H2O (R02985, EC 3.2.1.21). Catalysed by beta-glucosidase: LHA31_10665.
- (S)-3-Hydroxybutanoyl-CoA <=> Crotonoyl-CoA. (S)-3-Hydroxybutanoyl-CoA <=> Crotonoyl-CoA + H2O (R03026, EC 4.2.1.150). Catalysed by short-chain-enoyl-CoA hydratase: LHA31_08550.
- 5-Phosphoribosylamine <=> 5'-Phosphoribosylglycinamide. ATP + 5-Phosphoribosylamine + Glycine <=> ADP + Orthophosphate + 5'-Phosphoribosylglycinamide (R04144, EC 6.3.4.13). Catalysed by phosphoribosylamine---glycine ligase: purD (LHA31_07855).
- 5'-Phosphoribosylglycinamide <=> 5'-Phosphoribosyl-N-formylglycinamide. 10-Formyltetrahydrofolate + 5'-Phosphoribosylglycinamide <=> Tetrahydrofolate + 5'-Phosphoribosyl-N-formylglycinamide (R04325, EC 2.1.2.2). Catalysed by phosphoribosylglycinamide formyltransferase 1: purN (LHA31_07845).
- 5'-Phosphoribosyl-N-formylglycinamide <=> 2-(Formamido)-N1-(5'-phosphoribosyl)acetamidine. ATP + 5'-Phosphoribosyl-N-formylglycinamide + L-Glutamine + H2O <=> ADP + Orthophosphate + 2-(Formamido)-N1-(5'-phosphoribosyl)acetamidine + L-Glutamate (R04463, EC 6.3.5.3). Catalysed by phosphoribosylformylglycinamidine synthase subunit PurS: purS (LHA31_07820); phosphoribosylformylglycinamidine synthase subunit PurQ / glutaminase: purQ; phosphoribosylformylglycinamidine synthase subunit PurL: purL (LHA31_07830).
- 2-(Formamido)-N1-(5'-phosphoribosyl)acetamidine <=> Aminoimidazole ribotide. ATP + 2-(Formamido)-N1-(5'-phosphoribosyl)acetamidine <=> ADP + Orthophosphate + Aminoimidazole ribotide (R04208, EC 6.3.3.1). Catalysed by phosphoribosylformylglycinamidine cyclo-ligase: purM (LHA31_07840).
- Aminoimidazole ribotide <=> 5-Carboxyamino-1-(5-phospho-D-ribosyl)imidazole. ATP + Aminoimidazole ribotide + HCO3- <=> ADP + Orthophosphate + 5-Carboxyamino-1-(5-phospho-D-ribosyl)imidazole (R07404, EC 6.3.4.18). Catalysed by 5-(carboxyamino)imidazole ribonucleotide synthase: purK (LHA31_07810), purK (LHA31_11070).
- 1-(5'-Phosphoribosyl)-5-amino-4-(N-succinocarboxamide)-imidazole <=> 1-(5'-Phosphoribosyl)-5-amino-4-imidazolecarboxamide. 1-(5'-Phosphoribosyl)-5-amino-4-(N-succinocarboxamide)-imidazole <=> Fumarate + 1-(5'-Phosphoribosyl)-5-amino-4-imidazolecarboxamide (R04559, EC 4.3.2.2). Catalysed by adenylosuccinate lyase: purB (LHA31_11075).
- UDP-glucose <=> D-Glucose 1-phosphate. UTP + D-Glucose 1-phosphate <=> Diphosphate + UDP-glucose (R00289, EC 2.7.7.9). Catalysed by UTP--glucose-1-phosphate uridylyltransferase: galU (LHA31_05200), galU (LHA31_11480).
- D-Fructose <=> D-Fructose 6-phosphate. ATP + D-Fructose <=> ADP + D-Fructose 6-phosphate (R00760, EC 2.7.1.4). Catalysed by fructokinase: LHA31_09355.
- Sucrose <=> D-Fructose. Sucrose + H2O <=> D-Fructose + D-Glucose (R00801, EC 3.2.1.20, 3.2.1.26). Catalysed by alpha-glucosidase: LHA31_12020, LHA31_12025; beta-fructofuranosidase: LHA31_09395, LHA31_12530.
- Enzyme N6-(dihydrolipoyl)lysine + NAD+ <=> Enzyme N6-(lipoyl)lysine + NADH + H+ (R07618, EC 1.8.1.4). Catalysed by dihydrolipoyl dehydrogenase: lpdA.
- Sinigrin-6-phosphate + H2O <=> Allyl isothiocyanate + Sulfate + D-Glucose 6-phosphate (R13792, EC 3.2.1.86). Catalysed by 6-phospho-beta-glucosidase: LHA31_02190, LHA31_06020, ascB (LHA31_06025), LHA31_06375, LHA31_09410, LHA31_09440.

## Other genes on the map
- plsX (LHA31_01835): phosphate acyltransferase [K03621; EC 2.3.1.274]

## Modules complete in this genome
- Cysteine biosynthesis, serine => cysteine (M00021)

## Related pathways
- Glycolysis / Gluconeogenesis; Citrate cycle (TCA cycle); Pentose phosphate pathway; Ascorbate and aldarate metabolism; Ubiquinone and other terpenoid-quinone biosynthesis; Arginine biosynthesis; Purine metabolism; Alanine, aspartate and glutamate metabolism; Glycine, serine and threonine metabolism; Monobactam biosynthesis; Cysteine and methionine metabolism; Valine, leucine and isoleucine degradation; Valine, leucine and isoleucine biosynthesis; Lysine biosynthesis; Penicillin and cephalosporin biosynthesis; Carbapenem biosynthesis; Histidine metabolism; Tryptophan metabolism; Phenylalanine, tyrosine and tryptophan biosynthesis; Cyanoamino acid metabolism; Starch and sucrose metabolism; Streptomycin biosynthesis; Glycerophospholipid metabolism; Glyoxylate and dicarboxylate metabolism; Butanoate metabolism; Riboflavin metabolism; Pantothenate and CoA biosynthesis; Porphyrin metabolism; Terpenoid backbone biosynthesis; Carotenoid biosynthesis; Biosynthesis of various plant secondary metabolites
